One subsystem of Genome-scale model of Yarrowia lipolytica W29 (yhong075-sketch/iyali26_gem), a genome-scale metabolic model of Yarrowia lipolytica: 9 reactions and 8 genes.

- 2-nonaprenyl-6-methoxy-1,4-benzoquinone + S-adenosyl-L-methionine => 2-nonaprenyl-3-methyl-6-methoxy-1,4-benzoquinone + S-adenosyl-L-homocysteine in the mitochondria. 2-nonaprenyl-6-methoxy-1,4-benzoquinone methyltransferase (EC 2.1.1.201), encoded by YALI1_C25352g.
- NADH + 2-nonaprenyl-3-methyl-6-methoxy-1,4-benzoquinone + oxygen => H2O + NAD + 3-demethylubiquinone-9 in the mitochondria. 2-nonaprenyl-3-methyl-6-methoxy-1,4-benzoquinone hydroxylase (EC 1.14.13.253), encoded by YALI1_E18269g and YALI1_F34675g.
- S-adenosyl-L-methionine + 3-demethylubiquinone-9 => ubiquinone-9 + S-adenosyl-L-homocysteine in the mitochondria. 3-demethylubiquinone-9 3-O-methyltransferase (EC 2.1.1.64), encoded by YALI1_B20835g.
- 2-methoxy-6-(all-trans-nonaprenyl)phenol + oxygen => H2O + 2-nonaprenyl-6-methoxy-1,4-benzoquinone in the mitochondria. 2-methoxy-6-(all-trans-nonaprenyl)phenol monooxygenase, no gene assigned.
- nonaprenyl 4-hydroxybenzoate + 0.5 oxygen => H+_p+1 + 3-nonaprenyl-4,5-dihydroxybenzoate in the mitochondria. nonaprenyl 4-hydroxybenzoate hydroxylase, encoded by YALI1_A08781g and YALI1_B20527g.
- H+_p+1 + 3-nonaprenyl-4-hydroxy-5-methoxybenzoate => CO2 + 2-methoxy-6-(all-trans-nonaprenyl)phenol in the mitochondria. 3-nonaprenyl-4-hydroxy-5-methoxybenzoate decarboxylase, encoded by COBRAProtein29.
- H2O + 4-hydroxybenzoyl-CoA + 4 H+_p+1 => CoA + 4-hydroxybenzoate in the mitochondria. 4-hydroxybenzoate formation (EC 3.1.2.23), no gene assigned.
- 4-hydroxybenzoate + nonaprenyl diphosphate => diphosphate + nonaprenyl 4-hydroxybenzoate in the mitochondria. 4-hydroxybenzoate nonaprenyltransferase (EC 2.5.1.39), encoded by YALI1_F08349g.
- S-adenosyl-L-methionine + 3-nonaprenyl-4,5-dihydroxybenzoate => S-adenosyl-L-homocysteine + 3-nonaprenyl-4-hydroxy-5-methoxybenzoate in the mitochondria. SAM:3-nonaprenyl-4,5-dihydroxybenzoate O-methyltransferase (EC 2.1.1.114), encoded by YALI1_B20835g.

Genes: YALI1_C25352g, YALI1_A08781g, YALI1_B20527g, COBRAProtein29, YALI1_B20835g, YALI1_F08349g, YALI1_E18269g, YALI1_F34675g

Subsystem: Ubiquinone and other terpenoid-quinone biosynthesis